One subsystem of Model Exported from COBRA Toolbox (emilpaulitz/PCM), a genome-scale metabolic model of an organism or community that the file does not name: 9 reactions and 16 genes.

1. 2-phospho-D-glycerate hydro-lyase (phosphoenolpyruvate-forming), EC 4.2.1.11
   2-Phosphoglycerate <=> H2O, water + Phosphoenolpyruvate  (chloroplast)
   Genes: ATAre_2_1G65870
   Rhea 10164, 10165; KEGG R00658; MetaNetX MNXR97932

2. D-glyceraldehyde 3-phosphate:NADP+ oxidoreductase, EC 1.2.1.9, 1.2.1.90
   H2O, water + NADP+ + Glyceraldehyde 3-phosphate => NADPH + 2 H+, proton + 3-Phosphoglycerate  (chloroplast)
   Rhea 14669, 14670; KEGG R01058; MetaNetX MNXR147145
   Note: Imported from aragem model, gpr from Uniprot

3. ATP:D-fructose-6-phosphate 1-phosphotransferase, EC 2.7.1.11
   Adenosine 5-triphosphate + H+, proton + D-Fructose 6-phosphate => Adenosine 5-diphosphate + Fructose 1,6-bisphosphate  (chloroplast)
   Genes: ATAre_2_2G22150 or ATAre_2_5G59710
   Rhea 16109, 16110; KEGG R00756; MetaNetX MNXR145952

4. ATP:3-phospho-D-glycerate 1-phosphotransferase, EC 2.7.2.3
   Adenosine 5-triphosphate + 3-Phosphoglycerate <=> Adenosine 5-diphosphate + 3-Phospho-D-glyceroyl phosphate  (chloroplast)
   Genes: ATAre_2_1G50420 or ATAre_2_3G21550
   Rhea 14801, 14802; KEGG R01512; MetaNetX MNXR191159

5. Pyr kinase, EC 2.7.1.40
   Adenosine 5-diphosphate + Phosphoenolpyruvate + H+, proton => Adenosine 5-triphosphate + Pyruvate  (chloroplast)
   Genes: (ATAre_2_1G38810 and ATAre_2_3G32100) or (ATAre_2_3G32100 and ATAre_2_5G51240)
   Rhea 18157, 18158; KEGG R00200; MetaNetX MNXR103371

6. D-glyceraldehyde-3-phosphate:NAD+ oxidoreductase (phosphorylating), EC 1.2.1.12, 1.2.1.59
   NAD+ + Orthophosphate + Glyceraldehyde 3-phosphate <=> NADH + H+, proton + 3-Phospho-D-glyceroyl phosphate  (chloroplast)
   Genes: ATAre_2_1G24940 or ATAre_2_1G71160
   Rhea 10300, 10301; KEGG R01061; MetaNetX MNXR191943

7. D-fructose-1,6-bisphosphate D-glyceraldehyde-3-phosphate-lyase (glycerone-phosphate-forming), EC 4.1.2.13
   Fructose 1,6-bisphosphate <=> 4 H+, proton + glycerone phosphate + Glyceraldehyde 3-phosphate  (chloroplast)
   Genes: ATAre_2_2G10140 or ATAre_2_2G21200 or ATAre_2_4G45800
   Rhea 14729, 14730; KEGG R01068; MetaNetX MNXR153519

8. D-glyceraldehyde-3-phosphate aldose-ketose-isomerase, EC 5.3.1.1
   Glyceraldehyde 3-phosphate <=> glycerone phosphate  (chloroplast)
   Genes: ATAre_2_2G21030
   Rhea 18585, 18586; KEGG R01015; MetaNetX MNXR146574

9. D-phosphoglycerate 2,3-phosphomutase, EC 5.4.2.11, 5.4.2.12
   2-Phosphoglycerate <=> 3-Phosphoglycerate  (chloroplast)
   Genes: ATAre_2_1G30400 or ATAre_2_1G69730
   Rhea 15901, 15902; KEGG R01518; MetaNetX MNXR102547

Genes: ATAre_2_1G65870, ATAre_2_2G22150, ATAre_2_5G59710, ATAre_2_2G21030, ATAre_2_1G24940, ATAre_2_1G71160, ATAre_2_2G10140, ATAre_2_2G21200, ATAre_2_4G45800, ATAre_2_1G50420, ATAre_2_3G21550, ATAre_2_1G30400, ATAre_2_1G69730, ATAre_2_1G38810, ATAre_2_3G32100, ATAre_2_5G51240

Subsystem: MetaCyc:glycolysis IV